A KEGG organism pathway
Organism: Vibrio cholerae O1 LMA3984-4 (Prokaryotes > Bacteria > other Gammaproteobacteria > Vibrio)
Projected from a reference pathway through KEGG orthologs, so not all of it need apply to this organism.
Only part of this genome's gene assignments is listed here.

## Genes
* VCLMA_A2165: Ribonuclease III [K03685; EC 3.1.26.3]

The pathway described above: Ribosome biogenesis in eukaryotes - Vibrio cholerae O1 LMA3984-4
KEGG pathway vcl03008
Class: Genetic Information Processing > Translation

Ribosomes are the cellular factories responsible for making proteins. In eukaryotes, ribosome biogenesis involves the production and correct assembly of four rRNAs and about 80 ribosomal proteins. It requires hundreds of factors not present in the mature particle. In the absence of these proteins, ribosome biogenesis is stalled and cell growth is terminated even under optimal growth conditions. The primary pre-rRNA transcript is assembled into the 90S pre-ribosome, which contains both 40S and 60S assembly factors. Within this complex, the pre-rRNA is cleaved. pre-60S ribosomes are subjected to several sequential processing steps in the nucleoplasm involving numerous assembly intermediates before it is exported to the cytoplasm and matured into the 60S ribosomal subunit. The pre-40S ribosome is matured to the small ribosomal subunit in the cytoplasm by cleavage.
